Purine metabolism in Pseudomonas fluorescens
Subsystem of Pseudomonas_fluorescens_SBW25_SEED_model (auz107/DS_Lab), a genome-scale metabolic model of Pseudomonas fluorescens. It holds 66 reactions and 53 genes.
The model file names no subsystems; reactions are grouped by the subsystem or pathway that their identifiers have in BiGG, VMH, KEGG or MetaCyc, so a group may be only a fragment of its pathway.

- Sulfate + ATP + H+ <-> PPi + APS in the cytosol. ATP:sulfate adenylyltransferase (EC 2.7.7.4), encoded by kb|g.392.peg.6153 or kb|g.392.peg.6008.
- ATP + APS <-> 3-phosphoadenylylsulfate + ADP in the cytosol. ATP:adenylylsulfate 3'-phosphotransferase (EC 2.7.1.25), encoded by kb|g.392.peg.1494 or kb|g.392.peg.6008.
- ATP + GTP <-> AMP + Guanosine 5'-triphosphate,3'-diphosphate in the cytosol. ATP:GTP 3'-pyrophosphotransferase (EC 2.7.6.5), encoded by kb|g.392.peg.5316 or kb|g.392.peg.4266.
- Guanosine 3',5'-bis(diphosphate) + H2O -> PPi + GDP in the cytosol. Guanosine-3',5'-bis(diphosphate) 3'-pyrophosphohydrolase (EC 3.1.7.2), encoded by kb|g.392.peg.5316.
- ADP + trdrd -> dADP + trdox + H2O in the cytosol. Ribonucleotide reductase: ADP (EC 1.17.4.1), encoded by kb|g.392.peg.4988 or kb|g.392.peg.2019 or kb|g.392.peg.4547.
- dADP + ATP <-> ADP + dATP in the cytosol. ATP:nucleoside-diphosphate phosphatransferase (EC 2.7.4.6), encoded by kb|g.392.peg.4505.
- ATP + dAMP <-> dADP + ADP in the cytosol. ATP:AMP phosphotransferase (EC 2.7.4.3), encoded by kb|g.392.peg.850.
- Allantoate + H2O <-> Ureidoglycolate + Urea in the cytosol. Allantoate amidinohydrolase (EC 3.5.3.4), encoded by kb|g.392.peg.3755.
- H2O + 2 H+ + Urea -> 2 NH3 + CO2 in the cytosol. Urea amidohydrolase (EC 3.5.1.5), encoded by (kb|g.392.peg.6124 and kb|g.392.peg.6135 and kb|g.392.peg.6105 and kb|g.392.peg.6107) or (kb|g.392.peg.6058 and kb|g.392.peg.6020 and kb|g.392.peg.6023).
- H2O + 2 H+ + Ureidoglycolate -> 2 NH3 + CO2 + Glyoxalate in the cytosol. Ureidoglycolate amidohydrolase (decarboxylating) (EC 3.5.3.19), encoded by kb|g.392.peg.3139.
- H2O + dAMP <-> H+ + Phosphate + Deoxyadenosine in the cytosol. 2'-Deoxyadenosine 5'-monophosphate phosphohydrolase (EC 3.1.3.5), encoded by kb|g.392.peg.1185.
- H2O + H+ + Deoxyadenosine -> NH3 + Deoxyinosine in the cytosol. Deoxyadenosine aminohydrolase (EC 3.5.4.4), encoded by kb|g.392.peg.6002.
- Deoxyinosine + H+ + Phosphate <-> HYXN + deoxyribose-1-phosphate in the cytosol. Deoxyinosine:orthophosphate ribosyltransferase (EC 2.4.2.4), encoded by kb|g.392.peg.5455.
- PRPP + HYXN -> PPi + IMP in the cytosol. IMP:pyrophosphate phosphoribosyltransferase (EC 2.4.2.8), encoded by kb|g.392.peg.930.
- H2O + IMP <-> FAICAR in the cytosol. IMP 1,2-hydrolase (decyclizing) (EC 3.5.4.10), encoded by kb|g.392.peg.6150 and kb|g.392.peg.6150.
- AICAR + 10-Formyltetrahydrofolate <-> Tetrahydrofolate + FAICAR in the cytosol. 10-Formyltetrahydrofolate:5'-phosphoribosyl-5-amino-4- (EC 2.1.2.3), encoded by kb|g.392.peg.6150 and kb|g.392.peg.6150.
- GAR + 10-Formyltetrahydrofolate <-> N-Formyl-GAR + H+ + Tetrahydrofolate in the cytosol. 10-Formyltetrahydrofolate:5'-phosphoribosylglycinamide (EC 2.1.2.2), encoded by kb|g.392.peg.4847.
- L-Glutamine + H2O + ATP + N-Formyl-GAR -> L-Glutamate + H+ + Phosphate + 5'-Phosphoribosylformylglycinamidine + ADP in the cytosol. 5'-Phosphoribosylformylglycinamide:L-glutamine amido-ligase (EC 6.3.5.3), encoded by unknown gene and kb|g.392.peg.4730 and kb|g.392.peg.4730.
- ATP + 5'-Phosphoribosylformylglycinamidine <-> AIR + ADP + H+ + Phosphate in the cytosol. 2-(Formamido)-N1-(5-phosphoribosyl)acetamidine cyclo-ligase (EC 6.3.3.1), encoded by kb|g.392.peg.4967.
- NAD + H2O + IMP <-> NADH + H+ + XMP in the cytosol. IMP:NAD+ oxidoreductase (EC 1.1.1.205), encoded by kb|g.392.peg.1947 or kb|g.392.peg.4857.
- L-Glutamine + H2O + ATP + XMP -> L-Glutamate + GMP + AMP + PPi + H+ in the cytosol. Xanthosine-5'-phosphate:L-glutamine amido-ligase (AMP-forming) (EC 6.3.5.2), encoded by kb|g.392.peg.4264.
- GMP + ATP <-> ADP + GDP in the cytosol. ATP:(d)GMP phosphotransferase (EC 2.7.4.8), encoded by kb|g.392.peg.1307 or kb|g.392.peg.5698.
- GMP + H2O -> Guanosine + H+ + Phosphate in the cytosol. Guanosine 5'-monophosphate phosphohydrolase (EC 3.1.3.5), encoded by kb|g.392.peg.1185.
- Guanosine + H+ + Phosphate <-> Guanine + Ribose 1-phosphate in the cytosol. guanosine:orthophosphate ribosyltransferase (EC 2.4.2.15), encoded by kb|g.392.peg.5455.
- H+ + Deoxyguanosine + Phosphate <-> deoxyribose-1-phosphate + Guanine in the cytosol. Deoxyguanosine:orthophosphate ribosyltransferase (EC 2.4.2.4), encoded by kb|g.392.peg.5455.
- PRPP + Guanine -> GMP + PPi in the cytosol. GMP:pyrophosphate phosphoribosyltransferase (EC 2.4.2.7), encoded by kb|g.392.peg.930.
- Guanosine + H2O <-> Guanine + D-Ribose in the cytosol. Guanosine ribohydrolase (EC 3.2.2.8), encoded by kb|g.392.peg.3744.
- H2O + Adenosine <-> Adenine + D-Ribose in the cytosol. Adenosine ribohydrolase (EC 3.2.2.8), encoded by kb|g.392.peg.3744.
- Inosine + H2O <-> HYXN + D-Ribose in the cytosol. Inosine ribohydrolase (EC 3.2.2.8), encoded by kb|g.392.peg.3744.
- Xanthosine + H2O <-> XAN + D-Ribose in the cytosol. Xanthosine ribohydrolase (EC 3.2.2.8), encoded by kb|g.392.peg.3744.
- Xanthosine + H+ + Phosphate <-> XAN + Ribose 1-phosphate in the cytosol. Xanthosine:orthophosphate ribosyltransferase (EC 2.4.2.1), encoded by kb|g.392.peg.5455.
- NAD + XAN + H2O -> NADH + H+ + Urate in the cytosol. xanthine:NAD+ oxidoreductase (EC 1.1.1.204), encoded by (unknown gene and kb|g.392.peg.4639 and unknown gene) or kb|g.392.peg.4922 or kb|g.392.peg.4482.
- NAD + H2O + HYXN <-> NADH + XAN + H+ in the cytosol. Xanthine:NAD+ oxidoreductase (EC 1.1.1.204), encoded by kb|g.392.peg.4922 or kb|g.392.peg.4639 or kb|g.392.peg.4482.
- PRPP + XAN -> PPi + XMP in the cytosol. XMP:pyrophosphate phosphoribosyltransferase (EC 2.4.2.22), encoded by kb|g.392.peg.930 or kb|g.392.peg.5909.
- H2O + XMP -> Xanthosine + H+ + Phosphate in the cytosol. Xanthosine 5'-phosphate phosphohydrolase (EC 3.1.3.5), encoded by kb|g.392.peg.1185.
- H+ + Adenosine + Phosphate <-> Adenine + Ribose 1-phosphate in the cytosol. Adenosine:orthophosphate ribosyltransferase (EC 2.4.2.1), encoded by kb|g.392.peg.5455.
- AMP + H2O <-> Adenine + ribose-5-phosphate in the cytosol. AMP phosphoribohydrolase (EC 3.2.2.4), encoded by kb|g.392.peg.5624.
- PRPP + Adenine -> AMP + PPi in the cytosol. AMP:pyrophosphate phosphoribosyltransferase (EC 2.4.2.7), encoded by kb|g.392.peg.4043.
- H+ + Phosphate + Deoxyadenosine <-> deoxyribose-1-phosphate + Adenine in the cytosol. Deoxyadenosine:orthophosphate ribosyltransferase (EC 2.4.2.4), encoded by kb|g.392.peg.5455.
- Inosine + H+ + Phosphate <-> HYXN + Ribose 1-phosphate in the cytosol. inosine:orthophosphate ribosyltransferase (EC 2.4.2.15), encoded by kb|g.392.peg.5455.
- H2O + H+ + Guanine -> NH3 + XAN in the cytosol. Guanine aminohydrolase (EC 3.5.4.3), encoded by kb|g.392.peg.4120.
- L-Aspartate + GTP + IMP -> Adenylosuccinate + 2 H+ + GDP + Phosphate in the cytosol. IMP:L-aspartate ligase (GDP-forming) (EC 6.3.4.4), encoded by kb|g.392.peg.5435.
- Adenylosuccinate <-> AMP + Fumarate in the cytosol. N6-(1,2-Dicarboxyethyl)AMP AMP-lyase (EC 4.3.2.2), encoded by kb|g.392.peg.3073.
- SAICAR <-> AICAR + Fumarate in the cytosol. 1-(5'-Phosphoribosyl)-5-amino-4-(N-succinocarboxamide)-imidazole (EC 4.3.2.2), encoded by kb|g.392.peg.3073.
- H2O + IMP -> Inosine + H+ + Phosphate in the cytosol. Inosine 5'-monophosphate phosphohydrolase (EC 3.1.3.5), encoded by kb|g.392.peg.1185.
- L-Aspartate + 5'-Phosphoribosyl-4-carboxy-5-aminoimidazole + ATP -> SAICAR + ADP + 2 H+ + Phosphate in the cytosol. 1-(5-Phosphoribosyl)-5-amino-4-carboxyimidazole:L-aspartate ligase (EC 6.3.2.6), encoded by kb|g.392.peg.546.
- H2O + AppppA -> 2 ADP in the cytosol. P1,P4-Bis(5'-nucleosyl)-tetraphosphate nucleotidebisphosphohydrolase (EC 3.6.1.41), encoded by kb|g.392.peg.5897.
- ADPribose + H2O -> AMP + ribose-5-phosphate in the cytosol. ADPribose ribophosphohydrolase (EC 3.6.1.13, 3.6.1.21), encoded by kb|g.392.peg.5383.
- ATP + IDP <-> ITP + ADP in the cytosol. ATP:nucleoside-diphosphate phosphatransferase (EC 2.7.4.6), encoded by kb|g.392.peg.4505.
- PRPP + L-Glutamine + H2O -> L-Glutamate + PPi + 5-Phosphoribosylamine in the cytosol. 5-Phosphoribosylamine:pyrophosphate phosphoribosyltransferase (EC 2.4.2.14), encoded by kb|g.392.peg.3379.
- Glycine + ATP + 5-Phosphoribosylamine -> GAR + ADP + H+ + Phosphate in the cytosol. 5-Phospho-D-ribosylamine:glycine ligase (ADP-forming) (EC 6.3.4.13), encoded by kb|g.392.peg.6118.
- AMP + ATP <-> 2 ADP in the cytosol. ATP:AMP phosphotransferase (EC 2.7.4.3), encoded by kb|g.392.peg.850.
- 5'-Phosphoribosyl-4-carboxy-5-aminoimidazole + H+ -> AIR + CO2 in the cytosol. 1-(5-Phospho-D-ribosyl)-5-amino-4-imidazolecarboxylate carboxy-lyase (EC 4.1.1.21), encoded by kb|g.392.peg.5513 or kb|g.392.peg.5322.
- trdrd + GDP -> trdox + dGDP + H2O in the cytosol. Ribonucleotide reductase: GDP (EC 1.17.4.1), encoded by kb|g.392.peg.4988 or kb|g.392.peg.2019 or kb|g.392.peg.4547.
- dGMP + ATP <-> dGDP + ADP in the cytosol. ATP:(d)GMP phosphotransferase (EC 2.7.4.8), encoded by kb|g.392.peg.1307 or kb|g.392.peg.5698.
- dGDP + ATP <-> dGTP + ADP in the cytosol. ATP:nucleoside-diphosphate phosphatransferase (EC 2.7.4.6), encoded by kb|g.392.peg.4505.
- H2O + dGTP <-> Triphosphate + H+ + Deoxyguanosine in the cytosol. dGTP triphosphohydrolase (EC 3.1.5.1), encoded by kb|g.392.peg.1181.
- ATP -> PPi + cAMP in the cytosol. ATP pyrophosphate-lyase (cyclizing) (EC 4.6.1.1), encoded by kb|g.392.peg.5703 or kb|g.392.peg.5211.
- dGMP + H2O -> H+ + Deoxyguanosine + Phosphate in the cytosol. 2'-Deoxyguanosine 5'-monophosphate phosphohydrolase (EC 3.1.3.5), encoded by kb|g.392.peg.1185.
- AMP + H2O -> H+ + Adenosine + Phosphate in the cytosol. Adenosine 5'-monophosphate phosphohydrolase (EC 3.1.3.5), encoded by kb|g.392.peg.1185.
- H2O + H+ + Adenosine -> NH3 + Inosine in the cytosol. Adenosine aminohydrolase (EC 3.5.4.4), encoded by kb|g.392.peg.6002.
- ATP + GDP <-> ADP + GTP in the cytosol. ATP:nucleoside-diphosphate phosphatransferase (EC 2.7.4.6), encoded by kb|g.392.peg.4505.
- NH3 + ATP + CO2 <-> Carbamoylphosphate + ADP + H+ in the cytosol. ATP:carbamate phosphotransferase (EC 2.7.2.2), encoded by kb|g.392.peg.4962.
- H2O + ATP -> ADP + H+ + Phosphate in the cytosol. ATP phosphohydrolase (protein-secreting) (EC 3.6.3.50), encoded by unknown gene.
- 5-Hydroxy-2-oxo-4-ureido-2,5-dihydro-1H-imidazole-5-carboxylate + H+ -> (R)-Allantoin + CO2 in the cytosol. rxn04457, encoded by unknown gene.
- 5-Hydroxy-2-oxo-4-ureido-2,5-dihydro-1H-imidazole-5-carboxylate + H+ -> Allantoin + CO2 in the cytosol. rxn04456 (EC 4.1.1.-), encoded by unknown gene.

Genes: kb|g.392.peg.4967, kb|g.392.peg.5455, kb|g.392.peg.3139, kb|g.392.peg.6002, kb|g.392.peg.6153, kb|g.392.peg.6008, kb|g.392.peg.6150, kb|g.392.peg.930, kb|g.392.peg.4505, kb|g.392.peg.5316, kb|g.392.peg.4266, kb|g.392.peg.4988, kb|g.392.peg.2019, kb|g.392.peg.4547, kb|g.392.peg.3755, kb|g.392.peg.850, kb|g.392.peg.1185, kb|g.392.peg.1307, kb|g.392.peg.5698, kb|g.392.peg.3073, kb|g.392.peg.546, kb|g.392.peg.5897, kb|g.392.peg.4639, kb|g.392.peg.4922, kb|g.392.peg.4482, kb|g.392.peg.4730, kb|g.392.peg.3744, kb|g.392.peg.5383, kb|g.392.peg.4264, kb|g.392.peg.3379, kb|g.392.peg.1947, kb|g.392.peg.4857, kb|g.392.peg.5624, kb|g.392.peg.5513, kb|g.392.peg.5322, kb|g.392.peg.4043, kb|g.392.peg.5435, kb|g.392.peg.5703, kb|g.392.peg.5211, kb|g.392.peg.1494, kb|g.392.peg.4847, kb|g.392.peg.4120, kb|g.392.peg.1181, kb|g.392.peg.6118, kb|g.392.peg.5909, kb|g.392.peg.4962, kb|g.392.peg.6124, kb|g.392.peg.6135, kb|g.392.peg.6105, kb|g.392.peg.6107, kb|g.392.peg.6058, kb|g.392.peg.6020, kb|g.392.peg.6023